Pyruvate metabolism in Streptococcus mutans DSM 20523
Subsystem of AGORA2 Streptococcus mutans DSM 20523, a genome-scale metabolic model of Streptococcus mutans DSM 20523, version 2.01. It holds 17 reactions and 29 genes.

reaction | equation | compartment | EC | gene rule | PMID
acetate kinase | Acetate + ATP <-> Acetyl phosphate + ADP | cytosol | 2.7.2.1 | I6L88_RS03050 or B093_RS0106120 or B093_RS0106925 or I6L88_RS00060 | -
phosphotransacetylase | Acetyl-CoA + hydrogenphosphate <-> Acetyl phosphate + Coenzyme A | cytosol | 2.3.1.8 | pta or B093_RS0104950 | -
acetoin dehydrogenase | (R)-Acetoin + Nicotinamide adenine dinucleotide -> Diacetyl + proton + Nicotinamide adenine dinucleotide - reduced | cytosol | 1.1.1.5 | B093_RS0106235 | -
(R)-Acetoin racemase | (R)-Acetoin <-> (S)-Acetoin | cytosol | - | B093_RS0102420 or rpe | -
alcohol dehydrogenase (glycerol) | D-Glyceraldehyde + proton + Nicotinamide adenine dinucleotide - reduced <-> Glycerol + Nicotinamide adenine dinucleotide | cytosol | 1.1.1.1 | B093_RS0106490 or B093_RS0107775 | -
S lactate acetaldehyde lyase formate forming | L-lactate -> Acetaldehyde + Formate | cytosol | - | B093_RS0105320 | -
acetaldehyde dehydrogenase (acetylating) | Acetaldehyde + Coenzyme A + Nicotinamide adenine dinucleotide <-> Acetyl-CoA + proton + Nicotinamide adenine dinucleotide - reduced | cytosol | 1.2.1.10 | B093_RS0107775 | -
Acetyl-CoA:carbon-dioxide ligase (ADP-forming) | Acetyl-CoA + Carboxybiotin-carboxyl-carrier protein -> Holocarboxylase (biotin covalent bound to Lys residue of apoC) + Malonyl-CoA | cytosol | 6.4.1.2 | B093_RS0104715 and B093_RS0104710 | -
L-Lactate dehydrogenase, irreversible | 2 Ferricytochrome c + L-lactate -> 2 Ferrocytochrome C + 2 proton + Pyruvate | cytosol | - | B093_RS0105280 or I6L88_RS03870 | -
2-aceto-2-hydroxybutanoate synthase | 2-Oxobutanoate + proton + Pyruvate -> (S)-2-Aceto-2-hydroxybutanoate + Carbon dioxide | cytosol | 2.2.1.6 | alsS or I6L88_RS07820 | -
pyruvate formate lyase | Coenzyme A + Pyruvate -> Acetyl-CoA + Formate | cytosol | 2.3.1.54 | (B093_RS0101770 or B093_RS0102175) or (B093_RS0101780 or B093_RS0104520) | -
L-Lactate dehydrogenase (ubiquinone) | L-lactate + Ubiquinone-8 -> Pyruvate + Ubiquinol-8 | cytosol | 1.1.2.3 | I6L88_RS03870 or B093_RS0105280 | -
L-Lactate dehydrogenase (menaquinone) | L-lactate + Menaquinone 8 -> Menaquinol 8 + Pyruvate | cytosol | 1.1.2.3 | B093_RS0105280 or I6L88_RS03870 | -
phosphoenolpyruvate carboxylase, reversible | proton + Oxaloacetate + hydrogenphosphate <-> Carbon dioxide + Water + Phosphoenolpyruvate | cytosol | 4.1.1.31 | B093_RS0100745 or ppc | -
Pyrophosphate:acetate phosphotransferase | Acetate + Diphosphate -> Acetyl phosphate + hydrogenphosphate | cytosol | - | B093_RS0102820 or arcC | -
Hydroxyacylglutathione Hydrolase | Water + (R)-S-lactoylglutathionate(1-) -> Reduced glutathione + proton + D-lactate | cytosol | 3.1.2.6 | B093_RS0106240 | -
Lactoylglutathione Lyase | Reduced glutathione + methylglyoxal -> (R)-S-lactoylglutathionate(1-) | cytosol | 4.4.1.5 | B093_RS0104100 or gloA | -

Genes: B093_RS0107775, B093_RS0104715, B093_RS0104710, alsS, I6L88_RS07820, I6L88_RS03050, B093_RS0106120, B093_RS0106925, I6L88_RS00060, B093_RS0106235, B093_RS0102420, rpe, B093_RS0106490, B093_RS0106240, B093_RS0105320, B093_RS0104100, gloA, B093_RS0105280, I6L88_RS03870, B093_RS0101770, B093_RS0102175, B093_RS0101780, B093_RS0104520, B093_RS0100745, ppc, B093_RS0102820, arcC, pta, B093_RS0104950